# Degradation of aromatic compounds - Streptococcus agalactiae GD201008-001 (serotype Ia)
KEGG pathway sgc01220
Organism: Streptococcus agalactiae GD201008-001 (serotype Ia) (Prokaryotes > Bacteria > Bacilli > Streptococcus)
The steps and any description are KEGG's general ones. This genome's genes are matched to them by orthology.
Class: Pathway map

Reactions:
Catechol => 2-Hydroxymuconate semialdehyde. Catechol + Oxygen <=> 2-Hydroxymuconate semialdehyde (R00816, EC 1.13.11.2). Catalysed by catechol 2,3-dioxygenase: A964_1926.
2-Hydroxymuconate <=> gamma-Oxalocrotonate (R03966, EC 5.3.2.6). Catalysed by 4-oxalocrotonate tautomerase: A964_1051.
Acetaldehyde => Acetyl-CoA. Acetaldehyde + CoA + NAD+ <=> Acetyl-CoA + NADH + H+ (R00228, EC 1.2.1.10). Catalysed by acetaldehyde dehydrogenase / alcohol dehydrogenase: adhE (A964_0052).
4-Methylcatechol => 2-Hydroxy-5-methyl-cis,cis-muconic semialdehyde. 4-Methylcatechol + Oxygen <=> 2-Hydroxy-5-methyl-cis,cis-muconic semialdehyde (R05295, EC 1.13.11.2). Catalysed by catechol 2,3-dioxygenase: A964_1926.
2-Hydroxy-5-methyl-cis,cis-muconate <=> 2-Oxo-5-methyl-cis-muconate (R05389, EC 5.3.2.6). Catalysed by 4-oxalocrotonate tautomerase: A964_1051.
2-Carboxy-2,5-dihydro-5-oxofuran-2-acetate => 2-Oxo-2,3-dihydrofuran-5-acetate. 2-Carboxy-2,5-dihydro-5-oxofuran-2-acetate <=> 2-Oxo-2,3-dihydrofuran-5-acetate + CO2 (R03470, EC 4.1.1.44). Catalysed by 4-carboxymuconolactone decarboxylase: pcaC (A964_0435).
2,3-Dihydroxytoluene => 2-Hydroxy-6-keto-2,4-heptadienoate. 2,3-Dihydroxytoluene + Oxygen <=> 2-Hydroxy-6-keto-2,4-heptadienoate (R04089, EC 1.13.11.2). Catalysed by catechol 2,3-dioxygenase: A964_1926.
3-Vinylcatechol => 2-Hydroxy-6-oxoocta-2,4,7-trienoate. 3-Vinylcatechol + Oxygen <=> 2-Hydroxy-6-oxoocta-2,4,7-trienoate (R05404, EC 1.13.11.2). Catalysed by catechol 2,3-dioxygenase: A964_1926.
1-Hydroxymethylnaphthalene => 1-Naphthaldehyde. 1-Hydroxymethylnaphthalene + NAD+ <=> 1-Naphthaldehyde + NADH + H+ (R06917, EC 1.1.1.1). Catalysed by acetaldehyde dehydrogenase / alcohol dehydrogenase: adhE; alcohol dehydrogenase, propanol-preferring: adhP (A964_0053).
(2-Naphthyl)methanol => 2-Naphthaldehyde. (2-Naphthyl)methanol + NAD+ <=> 2-Naphthaldehyde + NADH + H+ (R06927, EC 1.1.1.1). Catalysed by acetaldehyde dehydrogenase / alcohol dehydrogenase: adhE; alcohol dehydrogenase, propanol-preferring: adhP.
